KBase model GCF_000725405.1, a genome-scale metabolic model of Dermacoccus nishinomiyaensis: subsystems with one or two reactions
The model file names no subsystems; reactions are grouped by the subsystem or pathway that their identifiers have in BiGG, VMH, KEGG or MetaCyc, so a group may be only a fragment of its pathway.

Biosynthesis of siderophore group nonribosomal peptides
1. Isochorismate pyruvate-hydrolase (rxn02177_c0), EC 3.3.2.1
   H2O + Isochorismate -> Pyruvate + 2,3-Dihydroxy-2,3-dihydrobenzoate  (cytosol)
   Genes: HX89_RS03395

Benzoate degradation
1. (S)-3-Hydroxybutanoyl-CoA:NADP+ oxidoreductase (rxn01452_c0), EC 1.1.1.157
   NADP + (S)-3-Hydroxybutyryl-CoA <-> NADPH + H+ + Acetoacetyl-CoA  (cytosol)
   Genes: HX89_RS04685

Cysteine Metabolism
1. Sulfate adenyltransferase (rxn09240_c0)
   H2O + ATP + GTP + Sulfate <-> Phosphate + PPi + GDP + H+ + APS  (cytosol)
   Genes: HX89_RS09160 and HX89_RS09155
2. O3-acetyl-L-serine:thiosulfate 2-amino-2-carboxyethyltransferase (reducing, L-cysteine-forming) (rxn05733_c0), EC 2.5.1.47, 2.5.1.49
   H2S2O3 + O-Acetyl-L-serine + trdrd -> Acetate + H+ + Sulfite + L-Cysteine + trdox  (cytosol)
   Genes: HX89_RS02140

(aminomethyl)phosphonate degradation
1. diphosphate phosphohydrolase (rxn00001_c0), EC 3.6.1.1
   H2O + PPi -> 2 Phosphate + H+  (cytosol)
   Genes: HX89_RS12225

Methionine Metabolism
1. L-Serine hydro-lyase (adding homocysteine) (rxn00953_c0), EC 4.2.1.22
   L-Serine + Homocysteine <-> H2O + Cystathionine  (cytosol)
   Genes: HX89_RS06875

Ascorbate and aldarate metabolism
1. L-gulono-1,4-lactone:oxygen 2-oxidoreductase (rxn02279_c0), EC 1.1.3.8
   O2 + L-Gulonolactone -> H2O2 + L-xylo-Hexulonolactone  (cytosol)
   Genes: HX89_RS03280
2. rxn00449 (rxn00449_c0), EC 1.1.3.8
   L-Ascorbate + H+ <-> L-xylo-Hexulonolactone  (cytosol)
   Genes: HX89_RS03280

Transport, Vacuolar
1. H2Ot5 (rxn05319_c0)
   H2O [cytosol] -> H2O [extracellular space]
2. L-lysine transport out via proton antiport reversible (rxn05305_c0)
   L-Lysine [cytosol] + H+ [extracellular space] <-> L-Lysine [extracellular space] + H+ [cytosol]
   Genes: HX89_RS13295

Purine and Pyrimidine Biosynthesis
1. dihydroorotic acid (menaquinone-8) (rxn08336_c0), EC 1.3.3.1
   S-Dihydroorotate + Menaquinone 8 -> Orotate + Menaquinol 8  (cytosol)
   Genes: HX89_RS08050 or HX89_RS10260

Vitamin B12 metabolism
1. Precorrin 3A + Oxygen <=> Precorrin 3B (rxn11545_c0)
   0.5 O2 + H+ + Precorrin 3A <-> Precorrin 3B  (cytosol)
   Genes: HX89_RS14515

glycerol degradation I
1. glycerol transport in/out via diffusion reversible (rxn05581_c0)
   Glycerol [cytosol] <-> Glycerol [extracellular space]
   Genes: HX89_RS02435

Butirosin and neomycin biosynthesis
1. FMNH2:NAD+ oxidoreductase (rxn03974_c0), EC 1.5.1.-, 1.5.1.29, 1.5.1.39
   NADH + FMN + 2 H+ -> NAD + FMNH2  (cytosol)
   Genes: HX89_RS07145

Teichoic acid biosynthesis
1. trans-hexaprenyltranstransferase (rxn03891_c0), EC 2.5.1.-, 2.5.1.30
   Isopentenyldiphosphate + all-trans-Hexaprenyl diphosphate -> PPi + H+ + all-trans-Heptaprenyl diphosphate  (cytosol)
   Genes: HX89_RS03270

Peptidoglycan Metabolism
1. Undecaprenyl-diphospho-N-acetylmuramoyl-(N-acetylglucosamine)- (rxn03406_c0), EC 6.3.1.2
   ATP + NH3 + Undecaprenyl-diphospho-N-acetylmuramoyl-(N-acetylglucosamine)-L-alanyl-D-glutamyl-L-lysyl-D-alanyl-D-alanine -> ADP + Phosphate + H+ + Undecaprenyl-diphospho-N-acetylmuramoyl-(N-acetylglucosamine)-L-alanyl-D-glutaminyl-L-lysyl-D-alanyl-D-alanine  (cytosol)
   Genes: HX89_RS08465 and HX89_RS05765

Aminobenzoate degradation
1. Acylamide aminohydrolase (rxn03869_c0), EC 3.5.1.4
   H2O + Benzamide -> NH3 + Benzoate  (cytosol)
   Genes: HX89_RS02060

Transport, Outer Membrane Porin
1. FE3t4 (rxn05292_c0)
   fe3 [extracellular space] -> fe3 [cytosol]
   Genes: HX89_RS05035 and HX89_RS05040
2. Potassium uptake (rxn05206_c0), EC 1.A.1.-.-
   K+ [extracellular space] <-> K+ [cytosol]
   Genes: HX89_RS05100

superoxide radicals degradation
1. Superoxide:superoxide oxidoreductase (rxn00206_c0), EC 1.15.1.1
   2 H+ + 2 O2- -> O2 + H2O2  (cytosol)
   Genes: HX89_RS11970

superpathway of chorismate metabolism
1. GTP 7,8-8,9-dihydrolase (rxn00299_c0), EC 3.5.4.16
   H2O + GTP -> Formate + H+ + 7,8-Dihydroneopterin 3'-triphosphate  (cytosol)
   Genes: HX89_RS12185
2. 1,4-dihydroxy-2-naphthoate octaprenyltransferase (rxn08333_c0), EC 2.5.1.74
   1-4-Dihydroxy-2-naphthoate + Farnesylfarnesylgeraniol -> CO2 + PPi + 2-Demethylmenaquinol 8  (cytosol)

TCA cycle VII (acetate-producers)
1. FAD-dependent malate dehydrogenase (rxn08900_c0), EC 1.1.5.4, 1.1.99.16
   L-Malate + Ubiquinone-8 -> Oxaloacetate + Ubiquinol-8  (cytosol)
   Genes: HX89_RS08770

Oxidoreduction of electron transfer metabolites
1. NADH dehydrogenase (ubiquinone-8 & 3.5 protons) (rxn10122_c0), EC 1.6.5.3
   NADH [cytosol] + 4.5 H+ [cytosol] + Ubiquinone-8 [cytosol] <-> NAD [cytosol] + 3.5 H+ [extracellular space] + Ubiquinol-8 [cytosol]
   Genes: HX89_RS03320 and HX89_RS03315 and HX89_RS03335 and HX89_RS03350 and HX89_RS03340 and HX89_RS03325 and HX89_RS03355 and HX89_RS03360 and HX89_RS03330 and HX89_RS12160

Glutathione metabolism
1. L-cysteinylglycine dipeptidase (rxn00650_c0), EC 3.4.11.1, 3.4.11.2, 3.4.11.23
   H2O + Cys-Gly <-> Glycine + L-Cysteine  (cytosol)
   Genes: (HX89_RS09460 and HX89_RS03725 and HX89_RS08490) or HX89_RS05805 or (HX89_RS03365 and HX89_RS05105 and HX89_RS11200)
2. glutathione gamma-glutamylaminopeptidase (rxn00350_c0), EC 2.3.2.2, 3.4.19.13
   L-Glutamate + Cys-Gly -> H2O + GSH  (cytosol)

heterolactic fermentation
1. rxn11040 (rxn11040_c0), EC 1.1.1.343, 1.1.1.44
   NAD + 6-Phospho-D-gluconate <-> NADH + CO2 + D-Ribulose5-phosphate  (cytosol)
   Genes: HX89_RS00660

ATP biosynthesis
1. F(1)-ATPase (rxn10042_c0), EC 3.6.3.14, 7.1.2.2
   ADP [cytosol] + Phosphate [cytosol] + 4 H+ [extracellular space] <-> H2O [cytosol] + ATP [cytosol] + 3 H+ [cytosol]
   Genes: HX89_RS04635 and HX89_RS04645 and HX89_RS04610 and HX89_RS04640 and HX89_RS04655 and HX89_RS04630

adenosylcobalamin biosynthesis II (aerobic)
1. S-adenosyl-L-methionine:uroporphyrinogen-III C-methyltransferase (rxn05005_c0), EC 2.1.1.107
   S-Adenosyl-L-methionine + UroporphyrinogenIII <-> S-Adenosyl-homocysteine + H+ + Precorrin 1  (cytosol)
   Genes: HX89_RS07680 and HX89_RS03130 and HX89_RS11980
2. S-adenosyl-L-methionine:precorrin-1 C-methyltransferase (rxn05006_c0), EC 2.1.1.107
   S-Adenosyl-L-methionine + Precorrin 1 <-> S-Adenosyl-homocysteine + Precorrin 2  (cytosol)
   Genes: HX89_RS07680 and HX89_RS03130 and HX89_RS11980

D-Alanine metabolism
1. alanine racemase (rxn00283_c0), EC 5.1.1.1
   L-Alanine <-> D-Alanine  (cytosol)
   Genes: HX89_RS10680
2. D-AlanineD-Alanine ligase (ADP-forming) (rxn00851_c0), EC 6.3.2.4
   ATP + 2 D-Alanine -> ADP + Phosphate + H+ + Ala-Ala  (cytosol)

Butanoate metabolism
1. Acetoacetate:CoA ligase (AMP-forming) (rxn00988_c0), EC 6.2.1.16
   ATP + CoA + Acetoacetate -> PPi + AMP + H+ + Acetoacetyl-CoA  (cytosol)
   Genes: (HX89_RS12920 and HX89_RS03060) or (HX89_RS09085 and HX89_RS09980 and HX89_RS02755 and HX89_RS01235 and HX89_RS12920 and HX89_RS06180 and HX89_RS05910 and HX89_RS04020 and HX89_RS03390 and HX89_RS03060)

aerobic respiration I (cytochrome c)
1. dihydronicotinamide adenine dinucleotide-coenzyme Q reductase (rxn08975_c0), EC 1.6.5.2, 1.6.5.3, 1.6.5.9
   NADH + H+ + Ubiquinone-8 -> NAD + Ubiquinol-8  (cytosol)
   Genes: HX89_RS01525 and HX89_RS04405
2. fumarate reductase complex (i.e. FRD, involved in anaerobic respiration, repressed in aerobic respiration) (rxn09272_c0), EC 1.3.5.1, 1.3.99.1
   Succinate + Ubiquinone-8 <-> Fumarate + Ubiquinol-8  (cytosol)
   Genes: HX89_RS10290 or (HX89_RS10285 and HX89_RS10290)

Synthesis and degradation of ketone bodies
1. (S)-3-hydroxy-3-methylglutaryl-CoA acetoacetate-lyase (acetyl-CoA-forming) (rxn00991_c0), EC 4.1.3.4
   HMG-CoA <-> Acetyl-CoA + Acetoacetate  (cytosol)
   Genes: HX89_RS03015
2. succinyl-CoA:acetoacetate CoA-transferase (rxn00290_c0), EC 2.8.3.5
   Succinyl-CoA + Acetoacetate <-> Succinate + Acetoacetyl-CoA  (cytosol)
   Genes: HX89_RS11615 or HX89_RS11620

ophiobolin F biosynthesis
1. geranylgeranyl-diphosphate:isopentenyl-diphosphate transtransferase (rxn05287_c0), EC 2.5.1.81
   Isopentenyldiphosphate + Geranylgeranyl diphosphate -> PPi + H+ + pendp  (cytosol)
   Genes: HX89_RS03270

enterobacterial common antigen biosynthesis
1. UDP-N-acetyl-D-glucosamine:undecaprenyl-phosphate N-acetyl-D-glucosamine phosphotransferase (rxn08040_c0), EC 2.7.8.33
   UDP-N-acetylglucosamine + Undecaprenylphosphate <-> UMP + Undecaprenyl diphospho N-acetyl-glucosamine  (cytosol)
   Genes: HX89_RS04605

Quinone Biosynthesis
1. PPTT (rxn03892_c0), EC 2.5.1.-, 2.5.1.33
   Isopentenyldiphosphate + pendp -> PPi + H+ + all-trans-Hexaprenyl diphosphate  (cytosol)
   Genes: HX89_RS03270

Selenocompound metabolism
1. ATP:selenide, water phosphotransferase (rxn02569_c0), EC 2.7.9.3
   H2O + ATP + Selenide <-> Phosphate + AMP + 2 H+ + Selenophosphate  (cytosol)
   Genes: HX89_RS02545

pyruvate to cytochrome bo oxidase electron transfer
1. pyruvic (cytochrome b1) dehydrogenase (rxn09167_c0), EC 1.2.2.2, 1.2.5.1
   H2O + Pyruvate + Ubiquinone-8 -> CO2 + Acetate + Ubiquinol-8  (cytosol)
   Genes: HX89_RS13590

long-chain fatty acid activation
1. acyl-coenzyme A ligase (rxn09449_c0), EC 6.2.1.3
   ATP + CoA + ocdca -> PPi + AMP + H+ + strcoa  (cytosol)
   Genes: HX89_RS09085 and HX89_RS06180 and HX89_RS12920 and HX89_RS09980 and HX89_RS01235 and HX89_RS02755 and HX89_RS05910 and HX89_RS04020 and HX89_RS03390 and HX89_RS03060
2. acyl-coenzyme A ligase (rxn05736_c0), EC 6.2.1.3
   ATP + CoA + Myristic acid -> PPi + AMP + H+ + Myristoyl-CoA  (cytosol)
   Genes: HX89_RS09085 and HX89_RS02755 and HX89_RS09980 and HX89_RS01235 and HX89_RS06180 and HX89_RS12920 and HX89_RS05910 and HX89_RS04020 and HX89_RS03390 and HX89_RS03060

Methionine and cysteine metabolism
1. O-Succinyl-L-homoserine succinate-lyase (adding cysteine) (rxn01816_c0), EC 2.5.1.48
   Succinate + H+ + Cystathionine <-> L-Cysteine + O-Succinyl-L-homoserine  (cytosol)
   Genes: HX89_RS09540

L-valine degradation I
1. isobutyryl-CoA dehydrogenase (rxn01924_c0), EC 1.3.8.-
   FADH2 + Methacrylyl-CoA -> FAD + H+ + Isobutyryl-CoA  (cytosol)
   Genes: HX89_RS08960

Valine, leucine, and isoleucine metabolism
1. 3-Hydroxy-2-methylpropanoate:NAD+ oxidoreductase (rxn01480_c0), EC 1.1.1.31
   NAD + 3-Hydroxyisobutyrate <-> NADH + H+ + 3-Oxo-2-methylpropanoate  (cytosol)
   Genes: HX89_RS01120 or (HX89_RS04685 and HX89_RS11295 and HX89_RS06270)
2. 3-isopropylmalate dehydrogenase (rxn13022_c0)
   NAD + 2-Isopropylmalate -> NADH + CO2 + 4MOP  (cytosol)

Carbon fixation pathways in prokaryotes
1. Succinate:(acceptor) oxidoreductase (rxn00288_c0), EC 1.3.99.1
   Fumarate + FADH2 -> FAD + Succinate + H+  (cytosol)
   Genes: HX89_RS10285 and HX89_RS10290

superpathway of cytosolic glycolysis (plants), pyruvate dehydrogenase and TCA cycle
1. 2-Oxoglutarate dehydrogenase complex (rxn08094_c0), EC 1.2.1.M9, 1.2.4.2, 1.8.1.4
   NAD + CoA + 2-Oxoglutarate <-> NADH + CO2 + Succinyl-CoA  (cytosol)
   Genes: HX89_RS04525

Channel-type facilitator
1. potassium transport out via proton antiport (rxn05596_c0), EC 2.A.37.-.-
   H+ [extracellular space] + K+ [cytosol] <-> H+ [cytosol] + K+ [extracellular space]
   Genes: HX89_RS06145 and HX89_RS06140

Styrene degradation
1. AMID5 (rxn03839_c0), EC 3.5.1.4
   H2O + Acrylamide -> NH3 + Acrylate  (cytosol)
   Genes: HX89_RS02060

trehalose biosynthesis I
1. UDPglucose:D-glucose-6-phosphate 1-alpha-D-glucosyltransferase (rxn00605_c0), EC 2.4.1.15
   UDP-glucose + D-glucose-6-phosphate <-> UDP + Trehalose 6-phosphate  (cytosol)
   Genes: HX89_RS11330

Nucleotide Metabolism
1. adenylate kinase (Inorganic triphosphate) (rxn10052_c0)
   AMP + Triphosphate <-> ADP + PPi  (cytosol)
   Genes: HX89_RS12130 and HX89_RS03720

arsenic detoxification (mammals)
1. arsenite transporter via uniport (rxn05507_c0)
   Arsenite [cytosol] <-> Arsenite [extracellular space]
   Genes: HX89_RS00320 and HX89_RS08620

superpathway of histidine, purine, and pyrimidine biosynthesis
1. (S)-dihydroorotate:quinone oxidoreductase (rxn08335_c0), EC 1.3.3.1, 1.3.5.2
   S-Dihydroorotate + Ubiquinone-8 -> Orotate + Ubiquinol-8  (cytosol)
   Genes: HX89_RS08050 or HX89_RS10260

Tryptophan metabolism
1. Indole-3-acetamide amidohydrolase (rxn02222_c0), EC 3.5.1.4
   H2O + Indole-3-acetamide -> NH3 + Indoleacetate  (cytosol)
   Genes: HX89_RS02060

Respiration
1. Ferredoxin:NADP+ oxidoreductase (rxn05937_c0), EC 1.18.1.2
   NADP + H+ + Reducedferredoxin <-> NADPH + Oxidizedferredoxin  (cytosol)
   Genes: HX89_RS06925

sedoheptulose bisphosphate bypass
1. ATP:Sedoheptulose 7-phosphate 1-phosphotransferase (rxn01343_c0), EC 2.7.1.11
   ATP + Sedoheptulose7-phosphate <-> ADP + H+ + Sedoheptulose 1,7-bisphosphate  (cytosol)
   Genes: HX89_RS02665

pentose phosphate pathway (oxidative branch) I
1. D-glucose-6-phosphate:NADP+ 1-oxidoreductase (rxn00604_c0), EC 1.1.1.363, 1.1.1.49
   NADP + D-glucose-6-phosphate <-> NADPH + H+ + 6-phospho-D-glucono-1-5-lactone  (cytosol)
   Genes: HX89_RS07480

Fatty acid activation
1. fatty-acid--CoA ligase (octadecenoate) (rxn09448_c0)
   ATP + CoA + octadecenoate -> PPi + AMP + Octadecenoyl-CoA  (cytosol)
   Genes: HX89_RS09085 and HX89_RS02755 and HX89_RS09980 and HX89_RS01235 and HX89_RS06180 and HX89_RS12920 and HX89_RS05910 and HX89_RS04020 and HX89_RS03390 and HX89_RS03060

Lipid A-core biosynthesis (E. coli K-12)
1. heptosyltransferase I (LPS core synthesis) (rxn08710_c0), EC 2.4.-.-
   3 H+ + kdo2-lipid a + ADP-L-glycero-D-manno-heptose -> ADP + heptosyl-kdo2-lipidA  (cytosol)
2. heptosyltransferase II (LPS core synthesis) (rxn08711_c0), EC 2.-.-.-
   ADP-L-glycero-D-manno-heptose + heptosyl-kdo2-lipidA -> ADP + heptosyl-heptosyl-kdo2-lipidA  (cytosol)

Toluene degradation
1. 4-hydroxybenzaldehyde:NAD+ oxidoreductase (rxn00957_c0), EC 1.2.1.28, 1.2.1.64
   H2O + NAD + p-Hydroxybenzaldehyde -> NADH + 2 H+ + 4-Hydroxybenzoate  (cytosol)

Fatty acid synthesis
1. b-ketoacyl synthetase (n-C18:1) (rxn10030_c0)
   15 NADPH + Acetyl-CoA + 22 H+ + 8 Malonyl-CoA -> 7 H2O + 15 NADP + 9 CoA + 8 CO2 + octadecenoate  (cytosol)

L-lysine biosynthesis I
1. L-Aspartate-4-semialdehyde hydro-lyase (adding pyruvate and cyclizing) (rxn01644_c0), EC 4.2.1.52
   Pyruvate + L-Aspartate4-semialdehyde -> 2 H2O + H+ + Dihydrodipicolinate  (cytosol)

Lipids
1. b-ketoacyl synthetase (n-C14:0) (rxn05744_c0)
   12 NADPH + Acetyl-CoA + 17 H+ + 6 Malonyl-CoA -> 5 H2O + 12 NADP + 7 CoA + 6 CO2 + Myristic acid  (cytosol)

superpathway of (Kdo)2-lipid A biosynthesis
1. D-arabinose-5-phosphate aldose-ketose-isomerase (rxn01117_c0), EC 5.3.1.13
   D-Ribulose5-phosphate -> D-Arabinose5-phosphate  (cytosol)

Threonine and Lysine Metabolism
1. diaminopimelate dehydrogenase (rxn10484_c0)
   NADPH + NH3 + 2 H+ + tetrahydrodipicolinate -> NADP + meso-2,6-Diaminopimelate  (cytosol)